# Folate transport and metabolism - Mannheimia haemolytica 89010807N
KEGG pathway mhaq04981
Organism: Mannheimia haemolytica 89010807N (Prokaryotes > Bacteria > other Gammaproteobacteria > Mannheimia)
Projected from a reference pathway through KEGG orthologs, so not all of it need apply to this organism.
Class: Organismal Systems > Digestive system

Genes:
- WC39_02660: hypothetical protein [K01934; EC 6.3.3.2]
- WC39_08845: dihydrofolate reductase [K00287; EC 1.5.1.3]
- glyA (WC39_03215): serine hydroxymethyltransferase [K00600; EC 2.1.2.1]
- WC39_02445: thymidylate synthase [K00560; EC 2.1.1.45]
- WC39_10590: methionine synthase [K00548; EC 2.1.1.13]
